Exchange/demand reaction in Pseudomonas aeruginosa
Subsystem of Pseudomonas_aeruginosa_KBase_DEMETER (hzauzqy/Exogenous-Nutrients), a genome-scale metabolic model of Pseudomonas aeruginosa. It holds 149 reactions and 108 genes.

1. Demand for ATP, Cytosolic
   ATP + H2O -> ADP + H+ + phosphate  (cytosol)

2. DNA replication
   -> DNA replication  (cytosol)
   Genes: Pseudomonas_paraeruginosa_ATCC_9027.fna_assembly.RAST.CDS.2426 or (Pseudomonas_paraeruginosa_ATCC_9027.fna_assembly.RAST.CDS.4190 and Pseudomonas_paraeruginosa_ATCC_9027.fna_assembly.RAST.CDS.1012 and Pseudomonas_paraeruginosa_ATCC_9027.fna_assembly.RAST.CDS.4718 and Pseudomonas_paraeruginosa_ATCC_9027.fna_assembly.RAST.CDS.5232 and Pseudomonas_paraeruginosa_ATCC_9027.fna_assembly.RAST.CDS.5231 and Pseudomonas_paraeruginosa_ATCC_9027.fna_assembly.RAST.CDS.3963 and Pseudomonas_paraeruginosa_ATCC_9027.fna_assembly.RAST.CDS.4466 and Pseudomonas_paraeruginosa_ATCC_9027.fna_assembly.RAST.CDS.4721 and Pseudomonas_paraeruginosa_ATCC_9027.fna_assembly.RAST.CDS.2158 and (Pseudomonas_paraeruginosa_ATCC_9027.fna_assembly.RAST.CDS.3633 or Pseudomonas_paraeruginosa_ATCC_9027.fna_assembly.RAST.CDS.4014) and Pseudomonas_paraeruginosa_ATCC_9027.fna_assembly.RAST.CDS.2164 and Pseudomonas_paraeruginosa_ATCC_9027.fna_assembly.RAST.CDS.1708 and Pseudomonas_paraeruginosa_ATCC_9027.fna_assembly.RAST.CDS.4720 and (Pseudomonas_paraeruginosa_ATCC_9027.fna_assembly.RAST.CDS.3630 or Pseudomonas_paraeruginosa_ATCC_9027.fna_assembly.RAST.CDS.3077)) or Pseudomonas_paraeruginosa_ATCC_9027.fna_assembly.RAST.CDS.3698 or Pseudomonas_paraeruginosa_ATCC_9027.fna_assembly.RAST.CDS.4254 or Pseudomonas_paraeruginosa_ATCC_9027.fna_assembly.RAST.CDS.5629

3. Protein biosynthesis
   -> Protein biosynthesis  (cytosol)
   Genes: (Pseudomonas_paraeruginosa_ATCC_9027.fna_assembly.RAST.CDS.1710 and Pseudomonas_paraeruginosa_ATCC_9027.fna_assembly.RAST.CDS.3061 and Pseudomonas_paraeruginosa_ATCC_9027.fna_assembly.RAST.CDS.3068 and Pseudomonas_paraeruginosa_ATCC_9027.fna_assembly.RAST.CDS.3069 and Pseudomonas_paraeruginosa_ATCC_9027.fna_assembly.RAST.CDS.5502 and Pseudomonas_paraeruginosa_ATCC_9027.fna_assembly.RAST.CDS.3060 and Pseudomonas_paraeruginosa_ATCC_9027.fna_assembly.RAST.CDS.161 and Pseudomonas_paraeruginosa_ATCC_9027.fna_assembly.RAST.CDS.3047 and Pseudomonas_paraeruginosa_ATCC_9027.fna_assembly.RAST.CDS.3056 and Pseudomonas_paraeruginosa_ATCC_9027.fna_assembly.RAST.CDS.5958 and Pseudomonas_paraeruginosa_ATCC_9027.fna_assembly.RAST.CDS.2555 and Pseudomonas_paraeruginosa_ATCC_9027.fna_assembly.RAST.CDS.2665 and (Pseudomonas_paraeruginosa_ATCC_9027.fna_assembly.RAST.CDS.5537 or Pseudomonas_paraeruginosa_ATCC_9027.fna_assembly.RAST.CDS.1384) and Pseudomonas_paraeruginosa_ATCC_9027.fna_assembly.RAST.CDS.160 and Pseudomonas_paraeruginosa_ATCC_9027.fna_assembly.RAST.CDS.3072 and Pseudomonas_paraeruginosa_ATCC_9027.fna_assembly.RAST.CDS.4160 and Pseudomonas_paraeruginosa_ATCC_9027.fna_assembly.RAST.CDS.4347 and Pseudomonas_paraeruginosa_ATCC_9027.fna_assembly.RAST.CDS.4911 and Pseudomonas_paraeruginosa_ATCC_9027.fna_assembly.RAST.CDS.1013 and Pseudomonas_paraeruginosa_ATCC_9027.fna_assembly.RAST.CDS.3050 and Pseudomonas_paraeruginosa_ATCC_9027.fna_assembly.RAST.CDS.4704 and Pseudomonas_paraeruginosa_ATCC_9027.fna_assembly.RAST.CDS.3063 and Pseudomonas_paraeruginosa_ATCC_9027.fna_assembly.RAST.CDS.5627 and Pseudomonas_paraeruginosa_ATCC_9027.fna_assembly.RAST.CDS.3972 and Pseudomonas_paraeruginosa_ATCC_9027.fna_assembly.RAST.CDS.3062 and Pseudomonas_paraeruginosa_ATCC_9027.fna_assembly.RAST.CDS.3054 and (Pseudomonas_paraeruginosa_ATCC_9027.fna_assembly.RAST.CDS.3067 or Pseudomonas_paraeruginosa_ATCC_9027.fna_assembly.RAST.CDS.4506) and Pseudomonas_paraeruginosa_ATCC_9027.fna_assembly.RAST.CDS.4988 and Pseudomonas_paraeruginosa_ATCC_9027.fna_assembly.RAST.CDS.5905 and Pseudomonas_paraeruginosa_ATCC_9027.fna_assembly.RAST.CDS.3057 and Pseudomonas_paraeruginosa_ATCC_9027.fna_assembly.RAST.CDS.4284 and Pseudomonas_paraeruginosa_ATCC_9027.fna_assembly.RAST.CDS.163 and Pseudomonas_paraeruginosa_ATCC_9027.fna_assembly.RAST.CDS.3048 and Pseudomonas_paraeruginosa_ATCC_9027.fna_assembly.RAST.CDS.5951 and Pseudomonas_paraeruginosa_ATCC_9027.fna_assembly.RAST.CDS.5904 and Pseudomonas_paraeruginosa_ATCC_9027.fna_assembly.RAST.CDS.3049 and Pseudomonas_paraeruginosa_ATCC_9027.fna_assembly.RAST.CDS.3065 and Pseudomonas_paraeruginosa_ATCC_9027.fna_assembly.RAST.CDS.4715 and Pseudomonas_paraeruginosa_ATCC_9027.fna_assembly.RAST.CDS.1285 and Pseudomonas_paraeruginosa_ATCC_9027.fna_assembly.RAST.CDS.4714 and Pseudomonas_paraeruginosa_ATCC_9027.fna_assembly.RAST.CDS.3042 and Pseudomonas_paraeruginosa_ATCC_9027.fna_assembly.RAST.CDS.3046 and Pseudomonas_paraeruginosa_ATCC_9027.fna_assembly.RAST.CDS.786 and Pseudomonas_paraeruginosa_ATCC_9027.fna_assembly.RAST.CDS.4252 and Pseudomonas_paraeruginosa_ATCC_9027.fna_assembly.RAST.CDS.785 and Pseudomonas_paraeruginosa_ATCC_9027.fna_assembly.RAST.CDS.3037 and Pseudomonas_paraeruginosa_ATCC_9027.fna_assembly.RAST.CDS.3051 and Pseudomonas_paraeruginosa_ATCC_9027.fna_assembly.RAST.CDS.3052 and Pseudomonas_paraeruginosa_ATCC_9027.fna_assembly.RAST.CDS.162 and Pseudomonas_paraeruginosa_ATCC_9027.fna_assembly.RAST.CDS.1283 and Pseudomonas_paraeruginosa_ATCC_9027.fna_assembly.RAST.CDS.3045 and Pseudomonas_paraeruginosa_ATCC_9027.fna_assembly.RAST.CDS.158 and Pseudomonas_paraeruginosa_ATCC_9027.fna_assembly.RAST.CDS.4344 and Pseudomonas_paraeruginosa_ATCC_9027.fna_assembly.RAST.CDS.2669 and Pseudomonas_paraeruginosa_ATCC_9027.fna_assembly.RAST.CDS.2664 and Pseudomonas_paraeruginosa_ATCC_9027.fna_assembly.RAST.CDS.2672 and (Pseudomonas_paraeruginosa_ATCC_9027.fna_assembly.RAST.CDS.4505 or Pseudomonas_paraeruginosa_ATCC_9027.fna_assembly.RAST.CDS.1011) and Pseudomonas_paraeruginosa_ATCC_9027.fna_assembly.RAST.CDS.4722 and Pseudomonas_paraeruginosa_ATCC_9027.fna_assembly.RAST.CDS.5957 and Pseudomonas_paraeruginosa_ATCC_9027.fna_assembly.RAST.CDS.5906 and Pseudomonas_paraeruginosa_ATCC_9027.fna_assembly.RAST.CDS.3055 and Pseudomonas_paraeruginosa_ATCC_9027.fna_assembly.RAST.CDS.2402 and Pseudomonas_paraeruginosa_ATCC_9027.fna_assembly.RAST.CDS.3058 and Pseudomonas_paraeruginosa_ATCC_9027.fna_assembly.RAST.CDS.1286 and Pseudomonas_paraeruginosa_ATCC_9027.fna_assembly.RAST.CDS.3036 and Pseudomonas_paraeruginosa_ATCC_9027.fna_assembly.RAST.CDS.4406 and Pseudomonas_paraeruginosa_ATCC_9027.fna_assembly.RAST.CDS.3070 and Pseudomonas_paraeruginosa_ATCC_9027.fna_assembly.RAST.CDS.3064 and Pseudomonas_paraeruginosa_ATCC_9027.fna_assembly.RAST.CDS.4450 and Pseudomonas_paraeruginosa_ATCC_9027.fna_assembly.RAST.CDS.3041 and Pseudomonas_paraeruginosa_ATCC_9027.fna_assembly.RAST.CDS.3059 and Pseudomonas_paraeruginosa_ATCC_9027.fna_assembly.RAST.CDS.3024 and Pseudomonas_paraeruginosa_ATCC_9027.fna_assembly.RAST.CDS.3053) or Pseudomonas_paraeruginosa_ATCC_9027.fna_assembly.RAST.CDS.4468 or Pseudomonas_paraeruginosa_ATCC_9027.fna_assembly.RAST.CDS.2828 or Pseudomonas_paraeruginosa_ATCC_9027.fna_assembly.RAST.CDS.3035 or Pseudomonas_paraeruginosa_ATCC_9027.fna_assembly.RAST.CDS.3038

4. RNA transcription
   -> RNA transcription  (cytosol)
   Genes: (Pseudomonas_paraeruginosa_ATCC_9027.fna_assembly.RAST.CDS.3040 or Pseudomonas_paraeruginosa_ATCC_9027.fna_assembly.RAST.CDS.3039) and Pseudomonas_paraeruginosa_ATCC_9027.fna_assembly.RAST.CDS.4723 and Pseudomonas_paraeruginosa_ATCC_9027.fna_assembly.RAST.CDS.5630 and Pseudomonas_paraeruginosa_ATCC_9027.fna_assembly.RAST.CDS.3071 and (Pseudomonas_paraeruginosa_ATCC_9027.fna_assembly.RAST.CDS.3040 or Pseudomonas_paraeruginosa_ATCC_9027.fna_assembly.RAST.CDS.3039) and Pseudomonas_paraeruginosa_ATCC_9027.fna_assembly.RAST.CDS.5137 and Pseudomonas_paraeruginosa_ATCC_9027.fna_assembly.RAST.CDS.2559 and Pseudomonas_paraeruginosa_ATCC_9027.fna_assembly.RAST.CDS.5475

Boundary reactions, cytosol, leaves the system: 5-deoxyribose; 5-Methylthio-D-ribose; KDO(2)-lipid IV(A) with laurate.

Boundary reactions, extracellular space, both ways: 1,5-Diaminopentane; 2-Hydroxyphenylacetate; (3,4-dihydroxyphenyl)acetate; 4-Aminobutanoate; 4-hydroxybenzoate; Malonate; Acetate; Acetoacetate; Acetaldehyde; N-acetyl-D-glucosamine; Adenine; Adenosylcobalamin; D-alanine; L-alanine; D-Alanyl-D-alanine; Allantoin; S-Adenosyl-L-methionine; S-Adenosyl-4-methylthio-2-oxobutanoate; Arbutin; L-arginine; L-asparagine; arsenite; L-aspartate; (R)-3-hydroxybutyrate; Biotin; Butyrate; benzoate; Benzamide; calcium(2+); Cob(I)alamin; Cadmium; L-cysteinylglycine; Methane; Choline; Citrate; Chloride; Carbon dioxide; Co2+; L-Carnitine; cytosine; Cu2+; L-cysteine; Cytidine; 2-deoxyadenosine; Enterochelin; Ethanolamine; Ethanol; Fe2+; Fe3+; Fe-enterobactin; Folate; D-Fructose; Fumarate; galactitol; D-Glucosamine; glycolaldehyde; D-glucose; L-glutamine; L-glutamate; Glycine; glycine betaine; Glycerol; Glycerol 3-phosphate; Guanosine; proton; Hydrogen; Water; Hexadecanoate (n-C16:0); Hg2+; L-histidine; L-isoleucine; Inosine; potassium; D-lactate; L-lactate; L-leucine; L-lysine; D-Malate; L-malate; Maltose; D-Mannose; methanol; D-Methionine; L-methionine; L-methionine-R-sulfoxide; L-Methionine Sulfoxide; magnesium; Mn2+; D-Mannitol; Nitrogen; Nitrous oxide; Sodium; Nicotinate; Ammonium; nickel; NMN; Nitric oxide; Nitrite; Nitrate; O2; octadecanoate (n-C18:0); Ornithine; oxalate(2-); Lead; L-phenylalanine; Protoheme; hydrogenphosphate; (R)-Pantothenate; Diphosphate; Phosphonate; L-proline; Putrescine; Pyridoxal; Ubiquinone-8; Ubiquinol-8; D-ribose; Riboflavin; Salicin; D-glucitol; D-serine; L-serine; Siroheme; sulfate; Spermidine; Succinate; Sucrose; Taurine; Thiamin; L-threonine; Thymidine; Trehalose; L-tryptophan; thiosulfate(2-); tetradecanoate (n-C14:0); L-tyrosine; uracil; Urea; Uridine; L-valine; Xanthine; Zinc.

Boundary reactions, cytosol, both ways: Produced biomass.

Genes: Pseudomonas_paraeruginosa_ATCC_9027.fna_assembly.RAST.CDS.2426, Pseudomonas_paraeruginosa_ATCC_9027.fna_assembly.RAST.CDS.4190, Pseudomonas_paraeruginosa_ATCC_9027.fna_assembly.RAST.CDS.1012, Pseudomonas_paraeruginosa_ATCC_9027.fna_assembly.RAST.CDS.4718, Pseudomonas_paraeruginosa_ATCC_9027.fna_assembly.RAST.CDS.5232, Pseudomonas_paraeruginosa_ATCC_9027.fna_assembly.RAST.CDS.5231, Pseudomonas_paraeruginosa_ATCC_9027.fna_assembly.RAST.CDS.3963, Pseudomonas_paraeruginosa_ATCC_9027.fna_assembly.RAST.CDS.4466, Pseudomonas_paraeruginosa_ATCC_9027.fna_assembly.RAST.CDS.4721, Pseudomonas_paraeruginosa_ATCC_9027.fna_assembly.RAST.CDS.2158, Pseudomonas_paraeruginosa_ATCC_9027.fna_assembly.RAST.CDS.3633, Pseudomonas_paraeruginosa_ATCC_9027.fna_assembly.RAST.CDS.4014, Pseudomonas_paraeruginosa_ATCC_9027.fna_assembly.RAST.CDS.2164, Pseudomonas_paraeruginosa_ATCC_9027.fna_assembly.RAST.CDS.1708, Pseudomonas_paraeruginosa_ATCC_9027.fna_assembly.RAST.CDS.4720, Pseudomonas_paraeruginosa_ATCC_9027.fna_assembly.RAST.CDS.3630, Pseudomonas_paraeruginosa_ATCC_9027.fna_assembly.RAST.CDS.3077, Pseudomonas_paraeruginosa_ATCC_9027.fna_assembly.RAST.CDS.3698, Pseudomonas_paraeruginosa_ATCC_9027.fna_assembly.RAST.CDS.4254, Pseudomonas_paraeruginosa_ATCC_9027.fna_assembly.RAST.CDS.5629, Pseudomonas_paraeruginosa_ATCC_9027.fna_assembly.RAST.CDS.1710, Pseudomonas_paraeruginosa_ATCC_9027.fna_assembly.RAST.CDS.3061, Pseudomonas_paraeruginosa_ATCC_9027.fna_assembly.RAST.CDS.3068, Pseudomonas_paraeruginosa_ATCC_9027.fna_assembly.RAST.CDS.3069, Pseudomonas_paraeruginosa_ATCC_9027.fna_assembly.RAST.CDS.5502, Pseudomonas_paraeruginosa_ATCC_9027.fna_assembly.RAST.CDS.3060, Pseudomonas_paraeruginosa_ATCC_9027.fna_assembly.RAST.CDS.161, Pseudomonas_paraeruginosa_ATCC_9027.fna_assembly.RAST.CDS.3047, Pseudomonas_paraeruginosa_ATCC_9027.fna_assembly.RAST.CDS.3056, Pseudomonas_paraeruginosa_ATCC_9027.fna_assembly.RAST.CDS.5958, Pseudomonas_paraeruginosa_ATCC_9027.fna_assembly.RAST.CDS.2555, Pseudomonas_paraeruginosa_ATCC_9027.fna_assembly.RAST.CDS.2665, Pseudomonas_paraeruginosa_ATCC_9027.fna_assembly.RAST.CDS.5537, Pseudomonas_paraeruginosa_ATCC_9027.fna_assembly.RAST.CDS.1384, Pseudomonas_paraeruginosa_ATCC_9027.fna_assembly.RAST.CDS.160, Pseudomonas_paraeruginosa_ATCC_9027.fna_assembly.RAST.CDS.3072, Pseudomonas_paraeruginosa_ATCC_9027.fna_assembly.RAST.CDS.4160, Pseudomonas_paraeruginosa_ATCC_9027.fna_assembly.RAST.CDS.4347, Pseudomonas_paraeruginosa_ATCC_9027.fna_assembly.RAST.CDS.4911, Pseudomonas_paraeruginosa_ATCC_9027.fna_assembly.RAST.CDS.1013, Pseudomonas_paraeruginosa_ATCC_9027.fna_assembly.RAST.CDS.3050, Pseudomonas_paraeruginosa_ATCC_9027.fna_assembly.RAST.CDS.4704, Pseudomonas_paraeruginosa_ATCC_9027.fna_assembly.RAST.CDS.3063, Pseudomonas_paraeruginosa_ATCC_9027.fna_assembly.RAST.CDS.5627, Pseudomonas_paraeruginosa_ATCC_9027.fna_assembly.RAST.CDS.3972, Pseudomonas_paraeruginosa_ATCC_9027.fna_assembly.RAST.CDS.3062, Pseudomonas_paraeruginosa_ATCC_9027.fna_assembly.RAST.CDS.3054, Pseudomonas_paraeruginosa_ATCC_9027.fna_assembly.RAST.CDS.3067, Pseudomonas_paraeruginosa_ATCC_9027.fna_assembly.RAST.CDS.4506, Pseudomonas_paraeruginosa_ATCC_9027.fna_assembly.RAST.CDS.4988, Pseudomonas_paraeruginosa_ATCC_9027.fna_assembly.RAST.CDS.5905, Pseudomonas_paraeruginosa_ATCC_9027.fna_assembly.RAST.CDS.3057, Pseudomonas_paraeruginosa_ATCC_9027.fna_assembly.RAST.CDS.4284, Pseudomonas_paraeruginosa_ATCC_9027.fna_assembly.RAST.CDS.163, Pseudomonas_paraeruginosa_ATCC_9027.fna_assembly.RAST.CDS.3048, Pseudomonas_paraeruginosa_ATCC_9027.fna_assembly.RAST.CDS.5951, Pseudomonas_paraeruginosa_ATCC_9027.fna_assembly.RAST.CDS.5904, Pseudomonas_paraeruginosa_ATCC_9027.fna_assembly.RAST.CDS.3049, Pseudomonas_paraeruginosa_ATCC_9027.fna_assembly.RAST.CDS.3065, Pseudomonas_paraeruginosa_ATCC_9027.fna_assembly.RAST.CDS.4715, Pseudomonas_paraeruginosa_ATCC_9027.fna_assembly.RAST.CDS.1285, Pseudomonas_paraeruginosa_ATCC_9027.fna_assembly.RAST.CDS.4714, Pseudomonas_paraeruginosa_ATCC_9027.fna_assembly.RAST.CDS.3042, Pseudomonas_paraeruginosa_ATCC_9027.fna_assembly.RAST.CDS.3046, Pseudomonas_paraeruginosa_ATCC_9027.fna_assembly.RAST.CDS.786, Pseudomonas_paraeruginosa_ATCC_9027.fna_assembly.RAST.CDS.4252, Pseudomonas_paraeruginosa_ATCC_9027.fna_assembly.RAST.CDS.785, Pseudomonas_paraeruginosa_ATCC_9027.fna_assembly.RAST.CDS.3037, Pseudomonas_paraeruginosa_ATCC_9027.fna_assembly.RAST.CDS.3051, Pseudomonas_paraeruginosa_ATCC_9027.fna_assembly.RAST.CDS.3052, Pseudomonas_paraeruginosa_ATCC_9027.fna_assembly.RAST.CDS.162, Pseudomonas_paraeruginosa_ATCC_9027.fna_assembly.RAST.CDS.1283, Pseudomonas_paraeruginosa_ATCC_9027.fna_assembly.RAST.CDS.3045, Pseudomonas_paraeruginosa_ATCC_9027.fna_assembly.RAST.CDS.158, Pseudomonas_paraeruginosa_ATCC_9027.fna_assembly.RAST.CDS.4344, Pseudomonas_paraeruginosa_ATCC_9027.fna_assembly.RAST.CDS.2669, Pseudomonas_paraeruginosa_ATCC_9027.fna_assembly.RAST.CDS.2664, Pseudomonas_paraeruginosa_ATCC_9027.fna_assembly.RAST.CDS.2672, Pseudomonas_paraeruginosa_ATCC_9027.fna_assembly.RAST.CDS.4505, Pseudomonas_paraeruginosa_ATCC_9027.fna_assembly.RAST.CDS.1011, Pseudomonas_paraeruginosa_ATCC_9027.fna_assembly.RAST.CDS.4722, Pseudomonas_paraeruginosa_ATCC_9027.fna_assembly.RAST.CDS.5957, Pseudomonas_paraeruginosa_ATCC_9027.fna_assembly.RAST.CDS.5906, Pseudomonas_paraeruginosa_ATCC_9027.fna_assembly.RAST.CDS.3055, Pseudomonas_paraeruginosa_ATCC_9027.fna_assembly.RAST.CDS.2402, Pseudomonas_paraeruginosa_ATCC_9027.fna_assembly.RAST.CDS.3058, Pseudomonas_paraeruginosa_ATCC_9027.fna_assembly.RAST.CDS.1286, Pseudomonas_paraeruginosa_ATCC_9027.fna_assembly.RAST.CDS.3036, Pseudomonas_paraeruginosa_ATCC_9027.fna_assembly.RAST.CDS.4406, Pseudomonas_paraeruginosa_ATCC_9027.fna_assembly.RAST.CDS.3070, Pseudomonas_paraeruginosa_ATCC_9027.fna_assembly.RAST.CDS.3064, Pseudomonas_paraeruginosa_ATCC_9027.fna_assembly.RAST.CDS.4450, Pseudomonas_paraeruginosa_ATCC_9027.fna_assembly.RAST.CDS.3041, Pseudomonas_paraeruginosa_ATCC_9027.fna_assembly.RAST.CDS.3059, Pseudomonas_paraeruginosa_ATCC_9027.fna_assembly.RAST.CDS.3024, Pseudomonas_paraeruginosa_ATCC_9027.fna_assembly.RAST.CDS.3053, Pseudomonas_paraeruginosa_ATCC_9027.fna_assembly.RAST.CDS.4468, Pseudomonas_paraeruginosa_ATCC_9027.fna_assembly.RAST.CDS.2828, Pseudomonas_paraeruginosa_ATCC_9027.fna_assembly.RAST.CDS.3035, Pseudomonas_paraeruginosa_ATCC_9027.fna_assembly.RAST.CDS.3038, Pseudomonas_paraeruginosa_ATCC_9027.fna_assembly.RAST.CDS.3040, Pseudomonas_paraeruginosa_ATCC_9027.fna_assembly.RAST.CDS.3039, Pseudomonas_paraeruginosa_ATCC_9027.fna_assembly.RAST.CDS.4723, Pseudomonas_paraeruginosa_ATCC_9027.fna_assembly.RAST.CDS.5630, Pseudomonas_paraeruginosa_ATCC_9027.fna_assembly.RAST.CDS.3071, Pseudomonas_paraeruginosa_ATCC_9027.fna_assembly.RAST.CDS.5137, Pseudomonas_paraeruginosa_ATCC_9027.fna_assembly.RAST.CDS.2559, Pseudomonas_paraeruginosa_ATCC_9027.fna_assembly.RAST.CDS.5475